16bestgem Phytophthora infestans: glycolysis II (from fructose 6-phosphate)
Organism: Phytophthora infestans
10 reactions and 71 genes.

reaction | equation | compartment | EC | gene rule | PMID
2PGADEHYDRAT-RXN: 2-Phospho-D-glycerate hydro-lyase | 2-phospho-D-glycerate ⇌ phosphoenolpyruvate + H2O | cytosol | - | (PITG_03700T0 and PITG_03698T0) or (PITG_14195T0) or (PITG_16057T0) or (PITG_06260T0) or (PITG_20261T0) | -
PEPDEPHOS-RXN: ATP:pyruvate O2-phosphotransferase | H+ + phosphoenolpyruvate + ADP → pyruvate + ATP | cytosol | - | (PITG_09393T0 and PITG_09394T0 and PITG_02757T0 and PITG_09400T0) or (PITG_16335T0) or (PITG_07405T0) or (PITG_02757T0) or (PITG_09393T0 and PITG_09394T0 and PITG_09400T0) or (PITG_19977T0 and PITG_07575T0) | -
3PGAREARR-RXN: 2-Phospho-D-glycerate 2,3-phosphomutase | 2-phospho-D-glycerate ⇌ 3-phospho-D-glycerate | cytosol | - | (PITG_02425T0) or (PITG_18080T0 and PITG_02939T0 and PITG_02951T0 and PITG_18079T0 and PITG_02940T0 and PITG_18076T0) or (PITG_21359T0 and PITG_04850T0) or (PITG_13749T0) or (PITG_07400T0) or (PITG_00806T0) or (PITG_17966T0) or (PITG_11028T0) | -
PHOSGLYPHOS-RXN: ATP:3-phospho-D-glycerate 1-phosphotransferase | 3-phospho-D-glycerate + ATP ⇌ 3-phospho-D-glyceroyl phosphate + ADP | cytosol | - | (PITG_00132T0) or (PITG_05946T0) or (PITG_19932T0) or (PITG_09402T0) or (PITG_05314T0) or (PITG_02276T0 and PITG_13341T0 and PITG_02274T0 and PITG_02275T0) or (PITG_02425T0) or (PITG_15640T0) | -
GAPOXNPHOSPHN-RXN: D-Glyceraldehyde-3-phosphate:NAD+ oxidoreductase(phosphorylating) | D-glyceraldehyde 3-phosphate + phosphate + NAD+ ⇌ H+ + 3-phospho-D-glyceroyl phosphate + NADH | cytosol | - | (PITG_07887T0) or (PITG_20970T0 and PITG_01940T0 and PITG_01938T0 and PITG_01939T0) or (PITG_22103T0 and PITG_19493T0 and PITG_16047T0) or (PITG_19961T0 and PITG_19495T0) or (PITG_16048T0) | -
RXN-15513: 2-Phospho-D-glycerate 2,3-phosphomutase | 2-phospho-D-glycerate ⇌ 3-phospho-D-glycerate | cytosol | - | (PITG_02425T0) or (PITG_18080T0 and PITG_02939T0 and PITG_02951T0 and PITG_18079T0 and PITG_02940T0 and PITG_18076T0) or (PITG_21359T0 and PITG_04850T0) or (PITG_13749T0) or (PITG_03516T0) or (PITG_07400T0) or (PITG_03518T0 and PITG_03516T0) or (PITG_00806T0) or (PITG_02735T0) or (PITG_03518T0) or (PITG_02734T0) or (PITG_21697T0) | -
6PFRUCTPHOS-RXN: 6-phosphofructokinase | ATP + β-D-fructofuranose 6-phosphate → H+ + ADP + β-D-fructofuranose 1,6-bisphosphate | cytosol | - | PITG_03598T0 | -
F16ALDOLASE-RXN: 1,6-Diphosphofructose aldolase | β-D-fructofuranose 1,6-bisphosphate ⇌ D-glyceraldehyde 3-phosphate + glycerone phosphate | cytosol | - | (PITG_02785T0 and PITG_02786T0) or (PITG_07914T0) or (PITG_18473T0 and PITG_03643T0 and PITG_01043T0) or (PITG_15138T0) or (PITG_10463T0) or (PITG_00499T0) or (PITG_03643T0) | -
TRIOSEPISOMERIZATION-RXN: D-Glyceraldehyde-3-phosphate ketol-isomerase | D-glyceraldehyde 3-phosphate ⇌ glycerone phosphate | cytosol | - | (PITG_03078T0 and PITG_13116T0 and PITG_16048T0) or (PITG_00132T0) | -
F16BDEPHOS-RXN: D-fructose 1,6-diphosphatase | β-D-fructofuranose 1,6-bisphosphate + H2O → β-D-fructofuranose 6-phosphate + phosphate | cytosol | - | (PITG_02038T0) or (PITG_21291T0 and PITG_04642T0 and PITG_21292T0 and PITG_04641T0) | -